Pathway: Vitamin B6 metabolism - Staphylococcus aureus subsp. aureus SA268 (CA-MRSA)
KEGG pathway saug00750
Organism: Staphylococcus aureus subsp. aureus SA268 (CA-MRSA) (Prokaryotes > Bacteria > Bacilli > Staphylococcus)
Genes are placed on KEGG's reference pathway by orthology. The organism may not use every step.
Class: Metabolism > Metabolism of cofactors and vitamins

## Reactions
D-Ribose 5-phosphate + D-Glyceraldehyde 3-phosphate + L-Glutamine => Pyridoxal phosphate. D-Ribose 5-phosphate + D-Glyceraldehyde 3-phosphate + L-Glutamine <=> Pyridoxal phosphate + L-Glutamate + 3 H2O + Orthophosphate (R10089, EC 4.3.3.6). Catalysed by pyridoxal 5'-phosphate synthase pdxS subunit: SA268_0471; pyridoxal 5'-phosphate synthase pdxT subunit: SA268_0472.
O-Phospho-4-hydroxy-L-threonine => 4-Hydroxy-L-threonine. O-Phospho-4-hydroxy-L-threonine + H2O <=> 4-Hydroxy-L-threonine + Orthophosphate (R05086, EC 4.2.3.1). Catalysed by threonine synthase: thrC (SA268_1228).
Pyridoxal => Pyridoxal phosphate. ATP + Pyridoxal <=> ADP + Pyridoxal phosphate (R00174, EC 2.7.1.35). Catalysed by pyridoxine kinase: thiD (SA268_0533).
Pyridoxine => Pyridoxine phosphate. ATP + Pyridoxine <=> ADP + Pyridoxine phosphate (R01909, EC 2.7.1.35). Catalysed by pyridoxine kinase: thiD.
Pyridoxamine => Pyridoxamine phosphate. ATP + Pyridoxamine <=> ADP + Pyridoxamine phosphate (R02493, EC 2.7.1.35). Catalysed by pyridoxine kinase: thiD.

## Modules complete in this genome
Pyridoxal phosphate biosynthesis, R5P + glyceraldehyde-3P + glutamine => pyridoxal-P (M00916)
